One subsystem of KBase model GCF_000953475.1, a genome-scale metabolic model of Methylacidiphilum fumariolicum SolV: 37 reactions and 27 genes.
The model file names no subsystems; reactions are grouped by the subsystem or pathway that their identifiers have in BiGG, VMH, KEGG or MetaCyc, so a group may be only a fragment of its pathway.

- ATP + AMP + H+ ⇌ 2 ADP in the cytosol. ATP:AMP phosphotransferase (EC 2.7.4.3), encoded by MFUMSOLV_RS08155. KEGG R00127.
- H+ + 5'-Phosphoribosyl-4-carboxy-5-aminoimidazole → CO2 + AIR in the cytosol. 1-(5-Phospho-D-ribosyl)-5-amino-4-imidazolecarboxylate carboxy-lyase (EC 4.1.1.21), encoded by (MFUMSOLV_RS11485 and MFUMSOLV_RS11490) or MFUMSOLV_RS11485 or MFUMSOLV_RS11490. KEGG R04209.
- ATP + 5'-Phosphoribosylformylglycinamidine ⇌ ADP + Phosphate + H+ + AIR in the cytosol. 2-(Formamido)-N1-(5-phosphoribosyl)acetamidine cyclo-ligase (ADP-forming) (EC 6.3.3.1), encoded by MFUMSOLV_RS06385. KEGG R04208.
- GTP + trdrd → H2O + dGTP + trdox in the cytosol. 2'-Deoxyguanosine 5'-triphosphate:oxydized-thioredoxin 2'-oxidoreductase (EC 1.17.4.2), encoded by MFUMSOLV_RS08800. KEGG R02020.
- ATP + dGDP ⇌ ADP + dGTP in the cytosol. ATP:dGDP phosphotransferase (EC 2.7.4.6), encoded by MFUMSOLV_RS05475. KEGG R01857.
- 5-Hydroxy-2-oxo-4-ureido-2,5-dihydro-1H-imidazole-5-carboxylate → CO2 + (R)-Allantoin in the cytosol. rxn04457, no gene assigned. KEGG R06605.
- PRPP + Adenine → PPi + AMP + H+ in the cytosol. AMP:diphosphate phospho-D-ribosyltransferase (EC 2.4.2.7, 2.4.2.8), encoded by MFUMSOLV_RS02805. KEGG R00190.
- H2O + L-Glutamine + PRPP → PPi + L-Glutamate + H+ + 5-Phosphoribosylamine in the cytosol. 5-phosphoribosylamine:diphosphate phospho-alpha-D-ribosyltransferase (glutamate-amidating) (EC 2.4.2.14), encoded by MFUMSOLV_RS06390. KEGG R01072.
- ATP + Glycine + 5-Phosphoribosylamine → ADP + Phosphate + H+ + GAR in the cytosol. 5-Phospho-D-ribosylamine:glycine ligase (ADP-forming) (EC 6.3.4.13), encoded by MFUMSOLV_RS03750. KEGG R04144.
- 10-Formyltetrahydrofolate + GAR ⇌ H+ + Tetrahydrofolate + N-Formyl-GAR in the cytosol. 10-Formyltetrahydrofolate:5'-phosphoribosylglycinamide formyltransferase (EC 2.1.2.2), encoded by MFUMSOLV_RS08310. KEGG R04325.
- 10-Formyltetrahydrofolate + AICAR ⇌ Tetrahydrofolate + FAICAR in the cytosol. 10-Formyltetrahydrofolate:5'-phosphoribosyl-5-amino-4-imidazolecarboxamide formyltransferase (EC 2.1.2.3), encoded by MFUMSOLV_RS06825. KEGG R04560.
- H2O + IMP ⇌ FAICAR in the cytosol. IMP 1,2-hydrolase (decyclizing) (EC 2.1.2.3, 3.5.4.10), encoded by MFUMSOLV_RS06825. KEGG R01127.
- H2O + ATP + L-Glutamine + N-Formyl-GAR → ADP + Phosphate + L-Glutamate + H+ + 5'-Phosphoribosylformylglycinamidine in the cytosol. 5'-Phosphoribosylformylglycinamide:L-glutamine amido-ligase (ADP-forming) (EC 6.3.5.3), encoded by MFUMSOLV_RS04700 and MFUMSOLV_RS00905 and MFUMSOLV_RS00900. KEGG R04463.
- ATP + GDP ⇌ ADP + GTP in the cytosol. ATP:GDP phosphotransferase (EC 2.7.4.6), encoded by MFUMSOLV_RS05475. KEGG R00330.
- ATP + H+ + dGMP ⇌ ADP + dGDP in the cytosol. ATP:(d)GMP phosphotransferase (EC 2.7.4.12, 2.7.4.8), encoded by MFUMSOLV_RS11500. KEGG R02090.
- PRPP + Guanine → PPi + H+ + GMP in the cytosol. GMP:diphosphate 5-phospho-alpha-D-ribosyltransferase (EC 2.4.2.22, 2.4.2.7, 2.4.2.8), encoded by MFUMSOLV_RS09050. KEGG R01229.
- ATP + H+ + GMP ⇌ ADP + GDP in the cytosol. ATP:GMP phosphotransferase (EC 2.7.4.8), encoded by MFUMSOLV_RS11500. KEGG R00332.
- ATP + L-Aspartate + 5'-Phosphoribosyl-4-carboxy-5-aminoimidazole → ADP + Phosphate + H+ + SAICAR in the cytosol. 1-(5-Phosphoribosyl)-5-amino-4-carboxyimidazole:L-aspartate ligase (ADP-forming) (EC 6.3.2.6), encoded by MFUMSOLV_RS05290. KEGG R04591.
- SAICAR ⇌ H+ + Fumarate + AICAR in the cytosol. 1-(5'-Phosphoribosyl)-5-amino-4-(N-succinocarboxamide)-imidazole AMP-lyase (EC 4.3.2.2), encoded by MFUMSOLV_RS00895. KEGG R04559.
- Adenylosuccinate ⇌ AMP + Fumarate in the cytosol. N6-(1,2-dicarboxyethyl)AMP AMP-lyase (fumarate-forming) (EC 4.3.2.2), encoded by MFUMSOLV_RS00895. KEGG R01083.
- ATP + IDP ⇌ ADP + ITP in the cytosol. ATP:IDP phosphotransferase (EC 2.7.4.6), encoded by MFUMSOLV_RS05475. KEGG R00722.
- H2O + ADPribose → AMP + 2 H+ + ribose-5-phosphate in the cytosol. ADPribose ribophosphohydrolase (EC 3.6.1.-, 3.6.1.13, 3.6.1.21), encoded by MFUMSOLV_RS00935. KEGG R01054_C00117xC03736.
- ADP + trdrd → H2O + dADP + trdox in the cytosol. 2'-Deoxyadenosine 5'-diphosphate:oxidized-thioredoxin 2'-oxidoreductase (EC 1.17.4.1), encoded by MFUMSOLV_RS07070 or (MFUMSOLV_RS07075 and MFUMSOLV_RS11735 and MFUMSOLV_RS11730). KEGG R02017.
- ATP + H+ + dAMP ⇌ ADP + dADP in the cytosol. ATP:dAMP phosphotransferase (EC 2.7.4.11, 2.7.4.3), encoded by MFUMSOLV_RS08155. KEGG R01547.
- ATP + dADP ⇌ ADP + dATP in the cytosol. ATP:dADP phosphotransferase (EC 2.7.4.6), encoded by MFUMSOLV_RS05475. KEGG R01137.
- ATP + Sulfate ⇌ PPi + APS in the cytosol. ATP:sulfate adenylyltransferase (EC 2.7.7.4), encoded by MFUMSOLV_RS10560 or MFUMSOLV_RS10565. KEGG R00529.
- ATP + APS ⇌ ADP + 3-phosphoadenylylsulfate + H+ in the cytosol. ATP:adenylylsulfate 3'-phosphotransferase (EC 2.7.1.25), encoded by MFUMSOLV_RS10565. KEGG R00509.
- GDP + trdrd → H2O + dGDP + trdox in the cytosol. 2'-Deoxyguanosine 5'-diphosphate:oxidized-thioredoxin 2'-oxidoreductase (EC 1.17.4.1), encoded by MFUMSOLV_RS07070 or (MFUMSOLV_RS07075 and MFUMSOLV_RS11730 and MFUMSOLV_RS11735). KEGG R02019.
- H2O + H+ + Deoxyadenosine → NH3 + Deoxyinosine in the cytosol. Deoxyadenosine aminohydrolase (EC 3.5.4.4), encoded by MFUMSOLV_RS11870. KEGG R02556.
- H2O + H+ + Adenosine → NH3 + Inosine in the cytosol. Adenosine aminohydrolase (EC 3.5.4.4), encoded by MFUMSOLV_RS11870. KEGG R01560.
- H2O + Inosine → D-Ribose + HYXN in the cytosol. Inosine ribohydrolase (EC 3.2.2.1, 3.2.2.2, 3.2.2.8), no gene assigned. KEGG R01770.
- PRPP + HYXN → PPi + H+ + IMP in the cytosol. IMP:diphosphate phospho-D-ribosyltransferase (EC 2.4.2.8), encoded by MFUMSOLV_RS09050. KEGG R01132.
- GTP + L-Aspartate + IMP → Phosphate + GDP + 2 H+ + Adenylosuccinate in the cytosol. IMP:L-aspartate ligase (GDP-forming) (EC 6.3.4.4), encoded by MFUMSOLV_RS01425. KEGG R01135.
- H2O + O2 + HYXN → H2O2 + XAN in the cytosol. Hypoxanthine:oxygen oxidoreductase (EC 1.17.3.2), no gene assigned. KEGG R01769.
- PRPP + XAN → PPi + H+ + XMP in the cytosol. XMP:pyrophosphate phosphoribosyltransferase (EC 2.4.2.22, 2.4.2.8), encoded by MFUMSOLV_RS09050. KEGG R02142.
- H2O + ATP + L-Glutamine + XMP → PPi + AMP + L-Glutamate + 3 H+ + GMP in the cytosol. Xanthosine-5'-phosphate:L-glutamine amido-ligase (AMP-forming) (EC 6.3.5.2), no gene assigned. KEGG R01231.
- ATP + trdrd → H2O + dATP + trdox in the cytosol. 2'-Deoxyadenosine 5'-triphosphate:oxydized-thioredoxin 2'-oxidoreductase (EC 1.17.4.2), encoded by MFUMSOLV_RS08800. KEGG R02014.

Genes: MFUMSOLV_RS09050, MFUMSOLV_RS00895, MFUMSOLV_RS10565, MFUMSOLV_RS08155, MFUMSOLV_RS11485, MFUMSOLV_RS11490, MFUMSOLV_RS08800, MFUMSOLV_RS02805, MFUMSOLV_RS06390, MFUMSOLV_RS05475, MFUMSOLV_RS01425, MFUMSOLV_RS11500, MFUMSOLV_RS05290, MFUMSOLV_RS06825, MFUMSOLV_RS00935, MFUMSOLV_RS03750, MFUMSOLV_RS07070, MFUMSOLV_RS07075, MFUMSOLV_RS11735, MFUMSOLV_RS11730, MFUMSOLV_RS10560, MFUMSOLV_RS06385, MFUMSOLV_RS04700, MFUMSOLV_RS00905, MFUMSOLV_RS00900, MFUMSOLV_RS08310, MFUMSOLV_RS11870

Subsystem: Purine metabolism